Rectum.out.p_ctg.gfa.seq.fa.len.circular.fa.047 (ParkinsonLab/ChickenGIT_modeling): pentachlorophenol degradation
Organism: an organism or community that the file does not name
3 reactions and 1 gene.

reaction | equation | compartment | EC | gene rule | PMID
3-oxoadipate:NAD+ oxidoreductase | H+ + NADH + Maleylacetate -> NAD + 3-Oxoadipate | cytosol | 1.3.1.32 | Rectum_out_p_ctg_gfa_seq_fa_len_circular_1582658_1584088 | -
3-oxoadipate:NADP+ oxidoreductase | H+ + NADPH + Maleylacetate -> NADP + 3-Oxoadipate | cytosol | 1.3.1.32 | Rectum_out_p_ctg_gfa_seq_fa_len_circular_1582658_1584088 | -
maleylacetate reductase | H+ + NADH + 5-Methylmaleylacetate -> NAD + 2-Methyl-3-oxoadipate | cytosol | 1.3.1.32 | Rectum_out_p_ctg_gfa_seq_fa_len_circular_1582658_1584088 | -